463025.4 (emmamglass/ProbioticsAndWomensHealth): Benzoate degradation
Organism: Bordetella bronchialis
25 reactions and 64 genes.
The model file names no subsystems; reactions are grouped by the subsystem or pathway that their identifiers have in BiGG, VMH, KEGG or MetaCyc, so a group may be only a fragment of its pathway.
Identifiers like bbh:BN112_0173 are KEGG genes, often of other species, which seem to stand in for this genome's matching genes.

1. 2-Pyrone-4,6-dicarboxylate lactonohydrolase (rxn02980_c), EC 3.1.1.57
   2-Pyrone-4,6-dicarboxylate + H2O <-> 4-Carboxy-2-hydroxyhexa-2,4-dienedioate + H+  (cytosol)
   Genes: bbh:BN112_0173 or bcen:DM39_1238 or bbro:BAU06_04480 or shum:STHU_14070 or bbro:BAU06_13430 or hadh:FRZ61_17020 or camu:CA2015_3712 or bbro:BAU06_03665 or ppf:Pput_1365 or bbro:BAU06_18535 or bbro:BAU06_06650 or boh:AKI39_16390

2. rxn07630 (rxn07630_c), EC 5.3.3.10
   4-Oxalomesaconate <-> 4-Carboxy-2-hydroxyhexa-2,4-dienedioate  (cytosol)
   Genes: bbro:BAU06_12660

3. 4-Carboxymuconolactone carboxy-lyase (rxn02483_c), EC 4.1.1.44
   4-Carboxymuconolactone + H+ -> CO2 + 3-oxoadipate-enol-lactone  (cytosol)
   Genes: npe:Natpe_2029 or bbro:BAU06_06660 or tos:Theos_2208 or amq:AMETH_1373 or bbro:BAU06_18420 or bbro:BAU06_25190 or bbro:BAU06_17075 or bbro:BAU06_13085 or dsx:GD604_07230 or bst:GYO_2934

4. 4-Carboxymethylbut-3-en-4-olide enol-lactonohydrolase (rxn02144_c), EC 3.1.1.24
   3-oxoadipate-enol-lactone + H2O <-> 3-Oxoadipate + H+  (cytosol)
   Genes: cfus:CYFUS_004021 or mamo:A6B35_09690 or bbro:BAU06_06430 or bbro:BAU06_11995 or hdl:HALDL1_10145 or cfus:CYFUS_003043 or bju:BJ6T_36260 or bbro:BAU06_11030

5. Succinyl-CoA:3-oxoadipate CoA-transferase (rxn02143_c), EC 2.8.3.6
   Succinyl-CoA + 3-Oxoadipate <-> 3-Oxoadipyl-CoA + Succinate  (cytosol)
   Genes: bbro:BAU06_01825 or bbro:BAU06_01820 or bbro:BAU06_22350 or bbro:BAU06_22345

6. 3-oxoadipate:NADP+ oxidoreductase (rxn02142_c), EC 1.3.1.32
   NADP + 3-Oxoadipate <-> NADPH + H+ + Maleylacetate  (cytosol)
   Genes: boh:AKI39_00080

7. 3-oxoadipate:NAD+ oxidoreductase (rxn02141_c), EC 1.3.1.32
   3-Oxoadipate + NAD <-> Maleylacetate + NADH + H+  (cytosol)
   Genes: boh:AKI39_00080

8. Protocatechuate:oxygen 3,4-oxidoreductase (decyclizing) (rxn01192_c), EC 1.13.11.3
   Protocatechuate + O2 -> 3-Carboxy-cis,cis-muconate + 2 H+  (cytosol)
   Genes: bbro:BAU06_03815 or bbro:BAU06_03810

9. benzoate 1,2-dioxygenase (rxn03897_c), EC 1.14.12.10
   NADH + O2 + H+ + Benzoate -> cis-1,2-dihydroxybenzoate + NAD  (cytosol)
   Genes: hoh:Hoch_5279

10. rxn03898 (rxn03898_c), EC 1.14.12.10
   NADPH + O2 + H+ + Benzoate -> NADP + cis-1,2-dihydroxybenzoate  (cytosol)
   Genes: hoh:Hoch_5279

11. rxn03864 (rxn03864_c), EC 1.1.1.-
   2-Hydroxycyclohexane-1-carboxyl-CoA + NAD -> 2-Oxocyclohexane-1-carbonyl-CoA + NADH + H+  (cytosol)
   Genes: aac:Aaci_1211 or bbro:BAU06_03790 or bfz:BAU07_12760

12. 2-Carboxy-2,5-dihydro-5-oxofuran-2-acetate lyase (decyclizing) (rxn02369_c), EC 5.5.1.2
   4-Carboxymuconolactone -> H+ + 3-Carboxy-cis,cis-muconate  (cytosol)
   Genes: bbro:BAU06_22360 or bbro:BAU06_03805

13. rxn03896 (rxn03896_c), EC 6.2.1.-
   Hexahydrobenzoic acid + ATP + CoA -> Cyclohexane-1-carboxyl-CoA + PPi + AMP + H+  (cytosol)
   Genes: rhz:RHPLAN_64930

14. 4-Hydroxy-4-Methyl-2-Oxoglutarate Pyruvate-Lyase (Pyruvate-Forming) (rxn00004_c), EC 4.1.3.17
   Parapyruvate <-> 2 Pyruvate  (cytosol)
   Genes: bbro:BAU06_11895 or daer:H9K75_21335 or bbro:BAU06_23320 or bgm:CAL15_17455 or bbro:BAU06_09800 or bbro:BAU06_13020

15. 4-Carboxy-4-Hydroxy-2-Oxoadipate Oxaloacetate-Lyase (Pyruvate-Forming) (rxn00255_c), EC 4.1.3.17
   4-Carboxy-4-hydroxy-2-oxoadipate <-> Pyruvate + Oxaloacetate  (cytosol)
   Genes: bbro:BAU06_11895 or daer:H9K75_21335 or bbro:BAU06_23320 or bgm:CAL15_17455 or bbro:BAU06_09800 or bbro:BAU06_13020

16. Benzoate:CoA ligase (AMP-forming) (rxn01035_c), EC 6.2.1.25
   ATP + CoA + Benzoate -> PPi + AMP + H+ + Benzoyl-CoA  (cytosol)
   Genes: bbro:BAU06_05165

17. 3-hydroxypimeloyl-CoA:NAD+ oxidoreductase (rxn03617_c), EC 1.1.1.259
   3-Hydroxypimelyl-CoA + NAD <-> 3-Ketopimelyl-CoA + NADH + H+  (cytosol)
   Genes: malu:KU6B_13460 or bbro:BAU06_24885

18. dicarboxylate 3oxoacyl-coa thiolase (c7:0) (rxn03866_c), EC 2.3.1.-
   CoA + 3-Ketopimelyl-CoA <-> Acetyl-CoA + Glutaryl-CoA  (cytosol)
   Genes: bbro:BAU06_24880 or bbro:BAU06_16345

19. (S)-3-Hydroxybutanoyl-CoA:NADP+ oxidoreductase (rxn34632_c), EC 1.1.1.157
   NADPH + H+ + Acetoacetyl-CoA <-> NADP + (S)-3-Hydroxybutyryl-CoA  (cytosol)
   Genes: bbro:BAU06_01685

20. 2,3-dihydroxybenzenesulfonate 2,3-dioxygenase (rxn07602_c), EC 1.13.11.2
   3-Sulfocatechol + H2O + O2 -> 2 H+ + Sulfite + 2-Hydroxymuconate  (cytosol)
   Genes: fam:OYT1_ch0909

21. 4-oxalocrotonate tautomerase (rxn02788_c), EC 5.3.2.-, 5.3.2.6
   2-Hydroxymuconate <-> 4-Oxalocrotonate  (cytosol)
   Genes: bbro:BAU06_08320 or byi:BYI23_B008580 or bbro:BAU06_04200

22. 2-Hydroxy-4-oxobutane-1,2,4-tricarboxylate 2,3-hydro-lyase (rxn03089_c), EC 4.2.1.83
   4-Carboxy-4-hydroxy-2-oxoadipate <-> 4-Oxalomesaconate + H2O  (cytosol)
   Genes: bbro:BAU06_12620

23. 2,3-Dihydroxybenzoate carboxy-lyase (rxn00592_c), EC 4.1.1.46
   2,3-Dihydroxybenzoate + H+ -> CO2 + Catechol  (cytosol)
   Genes: bbro:BAU06_12280

24. Catechol:oxygen 2,3-oxidoreductase(decyclizing) (rxn00587_c), EC 1.13.11.2
   O2 + Catechol -> 2-Hydroxymuconic semialdehyde + H+  (cytosol)
   Genes: fam:OYT1_ch0909

25. 2-Hydroxymuconate-Semialdehyde Formylhydrolase (rxn01896_c), EC 3.7.1.9
   2-Hydroxymuconic semialdehyde + H2O -> Formate + H+ + Oxopent-4-enoate  (cytosol)
   Genes: ppse:BN5_3615